A KEGG organism pathway
Organism: Corynebacterium ulcerans 210931 (Prokaryotes > Bacteria > Actinomycetota > Corynebacterium) (part 3 of 5)
Genes are placed on KEGG's reference pathway by orthology. The organism may not use every step.

## Reaction sequence 36
(1) Propanoyl-CoA <=> (S)-Methylmalonyl-CoA. ATP + Propanoyl-CoA + HCO3- <=> ADP + Orthophosphate + (S)-Methylmalonyl-CoA (R01859, EC 6.4.1.3). Catalysed by acetyl-CoA/propionyl-CoA/long-chain acyl-CoA carboxylase, biotin carboxylase, biotin carboxyl carrier protein: accBC; propionyl-CoA/long-chain acyl-CoA carboxylase carboxyl transferase subunit: pccB1, pccB2; acyl-CoA carboxylase epsilon subunit: accE.
(2) (S)-Methylmalonyl-CoA <=> (R)-Methylmalonyl-CoA. (R)-Methylmalonyl-CoA <=> (S)-Methylmalonyl-CoA (R02765, EC 5.1.99.1). Catalysed by methylmalonyl-CoA/ethylmalonyl-CoA epimerase: Cul210931_0903.
(3) (R)-Methylmalonyl-CoA <=> Succinyl-CoA (R00833, EC 5.4.99.2). Catalysed by methylmalonyl-CoA mutase: sbm (Cul210931_1131), mutA (Cul210931_1132).

## Reaction sequence 37
(1) Choline <=> Betaine aldehyde. Choline + Acceptor <=> Betaine aldehyde + Reduced acceptor (R01025, EC 1.1.99.1). Catalysed by choline dehydrogenase: betA (Cul210931_1929).
(2) Betaine aldehyde <=> Betaine. Betaine aldehyde + NAD+ + H2O <=> Betaine + NADH + 2 H+ (R02565, EC 1.2.1.8). Catalysed by betaine-aldehyde dehydrogenase: gbsA (Cul210931_1927). Alternatively: Betaine aldehyde + NADP+ + H2O <=> Betaine + NADPH + 2 H+ (R02566, EC 1.2.1.8). Catalysed by betaine-aldehyde dehydrogenase: gbsA.

## Reaction sequence 38
(1) Carbamoyl phosphate + L-Ornithine <=> L-Citrulline. Carbamoyl phosphate + L-Ornithine <=> Orthophosphate + L-Citrulline (R01398, EC 2.1.3.3). Catalysed by ornithine carbamoyltransferase: argF (Cul210931_1014).
(2) L-Citrulline + L-Aspartate <=> N-(L-Arginino)succinate. ATP + L-Citrulline + L-Aspartate <=> AMP + Diphosphate + N-(L-Arginino)succinate (R01954, EC 6.3.4.5). Catalysed by argininosuccinate synthase: argG (Cul210931_1016).
(3) N-(L-Arginino)succinate <=> L-Arginine + Fumarate. N-(L-Arginino)succinate <=> Fumarate + L-Arginine (R01086, EC 4.3.2.1). Catalysed by argininosuccinate lyase: argH (Cul210931_1017).

## Reaction sequence 39
(1) D-Fructose 6-phosphate <=> D-Mannose 6-phosphate. D-Mannose 6-phosphate <=> D-Fructose 6-phosphate (R00772, EC 5.3.1.8). Catalysed by mannose-6-phosphate isomerase: manA (Cul210931_0567).
(2) D-Mannose 6-phosphate <=> D-Mannose 1-phosphate (R01818, EC 5.4.2.8). Catalysed by phosphomannomutase: pmmC (Cul210931_0220), manB1 (Cul210931_0525), manB2 (Cul210931_0565).
(3) D-Mannose 1-phosphate <=> GDP-mannose. GTP + D-Mannose 1-phosphate <=> Diphosphate + GDP-mannose (R00885, EC 2.7.7.13). Catalysed by mannose-1-phosphate guanylyltransferase: manC (Cul210931_0561).

## Reaction sequence 40
(1) L-Serine <=> O-Acetyl-L-serine. L-Serine + Acetyl-CoA <=> O-Acetyl-L-serine + CoA (R00586, EC 2.3.1.30). Catalysed by serine O-acetyltransferase: cysE (Cul210931_1778).
(2) O-Acetyl-L-serine + Hydrogen sulfide <=> L-Cysteine. O-Acetyl-L-serine + Hydrogen sulfide <=> L-Cysteine + Acetate (R00897, EC 2.5.1.47). Catalysed by cysteine synthase: Cul210931_1777.

## Reaction sequence 41
(1) Acetyl-CoA <=> Acetyl phosphate. Acetyl-CoA + Orthophosphate <=> CoA + Acetyl phosphate (R00230, EC 2.3.1.8). Catalysed by phosphate acetyltransferase: eutD (Cul210931_1984).
(2) Acetyl phosphate <=> Acetate. ATP + Acetate <=> ADP + Acetyl phosphate (R00315, EC 2.7.2.1). Catalysed by acetate kinase: ackA (Cul210931_1983).

## Reaction sequence 42
(1) Starch <=> D-Glucose 1-phosphate. Starch + Orthophosphate <=> Amylose + D-Glucose 1-phosphate (R02111, EC 2.4.1.1). Catalysed by glycogen phosphorylase: glgP (Cul210931_1421); 4-alpha-glucanotransferase: malQ (Cul210931_1609); pullulanase: pulA (Cul210931_0748).
(2) D-Glucose 1-phosphate <=> D-Glucose 6-phosphate (R08639, EC 5.4.2.2). Catalysed by phosphoglucomutase: pgm.

## Reaction sequence 43 (genes listed for only part of it)
(1) GTP <=> Formamidopyrimidine nucleoside triphosphate. GTP + H2O <=> Formamidopyrimidine nucleoside triphosphate (R00428, EC 3.5.4.16). Catalysed by GTP cyclohydrolase IA: folE (Cul210931_1937).
(2) Formamidopyrimidine nucleoside triphosphate <=> 2,5-Diaminopyrimidine nucleoside triphosphate. Formamidopyrimidine nucleoside triphosphate + H2O <=> 2,5-Diaminopyrimidine nucleoside triphosphate + Formate (R05046, EC 3.5.4.16). Catalysed by GTP cyclohydrolase IA: folE.
(3) 2,5-Diaminopyrimidine nucleoside triphosphate <=> 2,5-Diamino-6-(5'-triphosphoryl-3',4'-trihydroxy-2'-oxopentyl)-amino-4-oxopyrimidine (R05048, EC 3.5.4.16). Catalysed by GTP cyclohydrolase IA: folE.
(4) 2,5-Diamino-6-(5'-triphosphoryl-3',4'-trihydroxy-2'-oxopentyl)-amino-4-oxopyrimidine <=> 7,8-Dihydroneopterin 3'-triphosphate. 7,8-Dihydroneopterin 3'-triphosphate + H2O <=> 2,5-Diamino-6-(5'-triphosphoryl-3',4'-trihydroxy-2'-oxopentyl)-amino-4-oxopyrimidine (R04639, EC 3.5.4.16). Catalysed by GTP cyclohydrolase IA: folE.
(5) 7,8-Dihydroneopterin 3'-triphosphate <=> Dihydroneopterin phosphate. Reaction R04638. No gene is listed for this step.
(6) Dihydroneopterin phosphate <=> 7,8-Dihydroneopterin. Reaction R04621. No gene is listed for this step.
(7) 7,8-Dihydroneopterin <=> 6-(Hydroxymethyl)-7,8-dihydropterin. 7,8-Dihydroneopterin <=> Glycolaldehyde + 6-(Hydroxymethyl)-7,8-dihydropterin (R03504, EC 4.1.2.25). Catalysed by 7,8-dihydroneopterin aldolase/epimerase/oxygenase: folB (Cul210931_1935).
(8) 6-(Hydroxymethyl)-7,8-dihydropterin <=> 6-Hydroxymethyl-7,8-dihydropterin diphosphate. ATP + 6-(Hydroxymethyl)-7,8-dihydropterin <=> AMP + 6-Hydroxymethyl-7,8-dihydropterin diphosphate (R03503, EC 2.7.6.3). Catalysed by 2-amino-4-hydroxy-6-hydroxymethyldihydropteridine diphosphokinase: folK (Cul210931_1934).
(9) From the product of step 7: 6-(Hydroxymethyl)-7,8-dihydropterin <=> Dihydropteroate. 6-(Hydroxymethyl)-7,8-dihydropterin + 4-Aminobenzoate <=> Dihydropteroate + H2O (R03066, EC 2.5.1.15). Catalysed by dihydropteroate synthase: folP (Cul210931_0831), folP2 (Cul210931_1936).
(10) From the product of step 8: 6-Hydroxymethyl-7,8-dihydropterin diphosphate <=> Dihydropteroate. 6-Hydroxymethyl-7,8-dihydropterin diphosphate + 4-Aminobenzoate <=> Diphosphate + Dihydropteroate (R03067, EC 2.5.1.15). Catalysed by dihydropteroate synthase: folP, folP2.
(11) Dihydropteroate <=> Dihydrofolate. ATP + Dihydropteroate + L-Glutamate <=> ADP + Orthophosphate + Dihydrofolate (R02237, EC 6.3.2.12, 6.3.2.17). Catalysed by dihydrofolate synthase / folylpolyglutamate synthase: folC (Cul210931_1667).
(12) Dihydrofolate <=> Tetrahydrofolate. Tetrahydrofolate + NAD+ <=> Dihydrofolate + NADH + H+ (R00936, EC 1.5.1.3). Catalysed by dihydrofolate reductase: folA (Cul210931_0679). Alternatively: Tetrahydrofolate + NADP+ <=> Dihydrofolate + NADPH + H+ (R00939, EC 1.5.1.3). Catalysed by dihydrofolate reductase: folA.

## Reaction sequence 44
(1) Uroporphyrinogen III <=> Precorrin 2. 2 S-Adenosyl-L-methionine + Uroporphyrinogen III <=> 2 S-Adenosyl-L-homocysteine + Precorrin 2 (R03194, EC 2.1.1.107). Catalysed by uroporphyrin-III C-methyltransferase: cobA (Cul210931_1352); uroporphyrinogen III methyltransferase / synthase: hemD.
(2) Precorrin 2 <=> Precorrin 3A. S-Adenosyl-L-methionine + Precorrin 2 <=> S-Adenosyl-L-homocysteine + Precorrin 3A + H+ (R03948, EC 2.1.1.130). Catalysed by precorrin-2 C20-methyltransferase / precorrin-3B C17-methyltransferase: cobJ (Cul210931_1087).
(3) Precorrin 3A <=> Precorrin 3B. Precorrin 3A + Oxygen + NADH + H+ <=> Precorrin 3B + NAD+ + H2O (R05217, EC 1.14.13.83). Catalysed by precorrin-3B synthase: cobG (Cul210931_1085).
(4) Precorrin 3B <=> Precorrin 4. S-Adenosyl-L-methionine + Precorrin 3B <=> S-Adenosyl-L-homocysteine + Precorrin 4 (R05180, EC 2.1.1.131). Catalysed by precorrin-2 C20-methyltransferase / precorrin-3B C17-methyltransferase: cobJ.
(5) Precorrin 4 <=> Precorrin 5. S-Adenosyl-L-methionine + Precorrin 4 <=> S-Adenosyl-L-homocysteine + Precorrin 5 (R05181, EC 2.1.1.133). Catalysed by precorrin-4/cobalt-precorrin-4 C11-methyltransferase: cobM (Cul210931_1090).
(6) Precorrin 5 <=> Precorrin 6X. Precorrin 6X + Acetate + S-Adenosyl-L-homocysteine <=> Precorrin 5 + S-Adenosyl-L-methionine + H2O (R05219, EC 2.1.1.152). Catalysed by precorrin-6A synthase: cobF (Cul210931_0677).
(7) Precorrin 6X <=> Precorrin 6Y. Precorrin 6Y + NADP+ <=> Precorrin 6X + NADPH + H+ (R05150, EC 1.3.1.54). Catalysed by precorrin-6A/cobalt-precorrin-6A reductase: cobK (Cul210931_1089).
(8) Precorrin 6Y <=> Precorrin 8X. 2 S-Adenosyl-L-methionine + Precorrin 6Y <=> 2 S-Adenosyl-L-homocysteine + Precorrin 8X + CO2 (R05149, EC 2.1.1.132). Catalysed by precorrin-6B C5,15-methyltransferase / cobalt-precorrin-6B C5,C15-methyltransferase: cobL (Cul210931_1091).
(9) Precorrin 8X <=> Hydrogenobyrinate (R05177, EC 5.4.99.61). Catalysed by precorrin-8X/cobalt-precorrin-8 methylmutase: cobH (Cul210931_1086).
(10) Hydrogenobyrinate <=> Hydrogenobyrinate a,c diamide. Hydrogenobyrinate + 2 L-Glutamine + 2 ATP + 2 H2O <=> Hydrogenobyrinate a,c diamide + 2 Orthophosphate + 2 L-Glutamate + 2 ADP (R05224, EC 6.3.5.9). Catalysed by cobyrinic acid a,c-diamide synthase: cobB (Cul210931_1356).
(11) Hydrogenobyrinate a,c diamide <=> Cob(II)yrinate a,c diamide. Hydrogenobyrinate a,c diamide + Cobalt ion + ATP + H2O <=> Cob(II)yrinate a,c diamide + Orthophosphate + ADP + H+ (R05227, EC 6.6.1.2). Catalysed by cobaltochelatase CobN: cobN (Cul210931_1084).

## Reaction sequence 45 (genes listed for only part of it)
(1) L-Glutamate <=> L-Glutamyl-tRNA(Glu). tRNA(Glu) + L-Glutamate + ATP <=> L-Glutamyl-tRNA(Glu) + Diphosphate + AMP (R05578, EC 6.1.1.17). Catalysed by glutamyl-tRNA synthetase: gluQ (Cul210931_0193), gltX (Cul210931_0956).
(2) L-Glutamyl-tRNA(Glu) <=> (S)-4-Amino-5-oxopentanoate. Reaction R04109 (hemA), as in step 1 of reaction sequence 12.
(3) (S)-4-Amino-5-oxopentanoate <=> 5-Aminolevulinate. Reaction R02272 (hemL), as in step 2 of reaction sequence 12.
(4) 5-Aminolevulinate <=> Porphobilinogen. Reaction R00036 (hemB), as in step 3 of reaction sequence 12.
(5) Porphobilinogen <=> Hydroxymethylbilane. Reaction R00084 (hemC), as in step 4 of reaction sequence 12.
(6) Hydroxymethylbilane <=> Uroporphyrinogen III. Reaction R03165 (hemD), as in step 5 of reaction sequence 12.
(7) Uroporphyrinogen III <=> Coproporphyrinogen III. Reaction R03197 (hemE), as in step 6 of reaction sequence 12.
(8) Coproporphyrinogen III <=> Protoporphyrinogen IX. Reaction R03220 or R06895. No gene is listed for this step.
(9) Protoporphyrinogen IX <=> Protoporphyrin. Protoporphyrinogen IX + 3 Oxygen <=> Protoporphyrin + 3 Hydrogen peroxide (R03222, EC 1.3.3.4). Catalysed by protoporphyrinogen/coproporphyrinogen III oxidase: hemY.
(10) Protoporphyrin <=> Heme. Protoporphyrin + Fe2+ <=> Heme + 2 H+ (R00310, EC 4.98.1.1). Catalysed by protoporphyrin/coproporphyrin ferrochelatase: hemH.

## Reaction sequence 46 (genes listed for only part of it)
(1) GTP <=> 2,5-Diamino-6-(5-phospho-D-ribosylamino)pyrimidin-4(3H)-one. GTP + 4 H2O <=> Formate + 2,5-Diamino-6-(5-phospho-D-ribosylamino)pyrimidin-4(3H)-one + 2 Orthophosphate (R00425, EC 3.5.4.25). Catalysed by 3,4-dihydroxy 2-butanone 4-phosphate synthase / GTP cyclohydrolase II: ribA (Cul210931_1179).
(2) 2,5-Diamino-6-(5-phospho-D-ribosylamino)pyrimidin-4(3H)-one <=> 5-Amino-6-(5'-phosphoribosylamino)uracil. 2,5-Diamino-6-(5-phospho-D-ribosylamino)pyrimidin-4(3H)-one + H2O <=> 5-Amino-6-(5'-phosphoribosylamino)uracil + Ammonia (R03459, EC 3.5.4.26). Catalysed by diaminohydroxyphosphoribosylaminopyrimidine deaminase / 5-amino-6-(5-phosphoribosylamino)uracil reductase: ribD (Cul210931_1181).
(3) 5-Amino-6-(5'-phosphoribosylamino)uracil <=> 5-Amino-6-(5'-phospho-D-ribitylamino)uracil. 5-Amino-6-(5'-phospho-D-ribitylamino)uracil + NADP+ <=> 5-Amino-6-(5'-phosphoribosylamino)uracil + NADPH + H+ (R03458, EC 1.1.1.193). Catalysed by diaminohydroxyphosphoribosylaminopyrimidine deaminase / 5-amino-6-(5-phosphoribosylamino)uracil reductase: ribD.
(4) 5-Amino-6-(5'-phospho-D-ribitylamino)uracil <=> 5-Amino-6-(1-D-ribitylamino)uracil. Reaction R07280. No gene is listed for this step.
(5) New starting compound: D-Ribulose 5-phosphate <=> L-3,4-Dihydroxybutan-2-one 4-phosphate. D-Ribulose 5-phosphate <=> L-3,4-Dihydroxybutan-2-one 4-phosphate + Formate (R07281, EC 4.1.99.12). Catalysed by 3,4-dihydroxy 2-butanone 4-phosphate synthase / GTP cyclohydrolase II: ribA.
(6) 5-Amino-6-(1-D-ribitylamino)uracil + L-3,4-Dihydroxybutan-2-one 4-phosphate <=> 6,7-Dimethyl-8-(D-ribityl)lumazine. 5-Amino-6-(1-D-ribitylamino)uracil + L-3,4-Dihydroxybutan-2-one 4-phosphate <=> 6,7-Dimethyl-8-(D-ribityl)lumazine + 2 H2O + Orthophosphate (R04457, EC 2.5.1.78). Catalysed by 6,7-dimethyl-8-ribityllumazine synthase: ribH (Cul210931_1178).
(7) 6,7-Dimethyl-8-(D-ribityl)lumazine <=> Riboflavin. 2 6,7-Dimethyl-8-(D-ribityl)lumazine <=> Riboflavin + 5-Amino-6-(1-D-ribitylamino)uracil (R00066, EC 2.5.1.9). Catalysed by riboflavin synthase: ribE (Cul210931_1180).
(8) Riboflavin <=> FMN. ATP + Riboflavin <=> ADP + FMN (R00549, EC 2.7.1.26). Catalysed by riboflavin kinase / FMN adenylyltransferase: ribF (Cul210931_1338).
(9) FMN <=> FAD. ATP + FMN <=> Diphosphate + FAD (R00161, EC 2.7.7.2). Catalysed by riboflavin kinase / FMN adenylyltransferase: ribF.

## Reaction sequence 47 (genes listed for only part of it)
(1) Chorismate <=> Isochorismate (R01717, EC 5.4.4.2). Catalysed by isochorismate synthase: menF (Cul210931_0955).
(2) Isochorismate <=> 2-Succinyl-5-enolpyruvyl-6-hydroxy-3-cyclohexene-1-carboxylate. Isochorismate + 2-Oxoglutarate <=> 2-Succinyl-5-enolpyruvyl-6-hydroxy-3-cyclohexene-1-carboxylate + CO2 (R08165, EC 2.2.1.9). Catalysed by 2-succinyl-5-enolpyruvyl-6-hydroxy-3-cyclohexene-1-carboxylate synthase: menD (Cul210931_0345).
(3) 2-Succinyl-5-enolpyruvyl-6-hydroxy-3-cyclohexene-1-carboxylate <=> (1R,6R)-6-Hydroxy-2-succinylcyclohexa-2,4-diene-1-carboxylate. Reaction R08166. No gene is listed for this step.
(4) (1R,6R)-6-Hydroxy-2-succinylcyclohexa-2,4-diene-1-carboxylate <=> 2-Succinylbenzoate. 2-Succinylbenzoate + H2O <=> (1R,6R)-6-Hydroxy-2-succinylcyclohexa-2,4-diene-1-carboxylate (R04031, EC 4.2.1.113). Catalysed by o-succinylbenzoate synthase: menC (Cul210931_0344).
(5) 2-Succinylbenzoate <=> 2-Succinylbenzoyl-CoA. ATP + 2-Succinylbenzoate + CoA <=> AMP + Diphosphate + 2-Succinylbenzoyl-CoA (R04030, EC 6.2.1.26). Catalysed by o-succinylbenzoate---CoA ligase: menE (Cul210931_0340).
(6) 2-Succinylbenzoyl-CoA <=> 1,4-Dihydroxy-2-naphthoyl-CoA. 2-Succinylbenzoyl-CoA <=> 1,4-Dihydroxy-2-naphthoyl-CoA + H2O (R07263, EC 4.1.3.36). Catalysed by naphthoate synthase: menB (Cul210931_0341).
(7) 1,4-Dihydroxy-2-naphthoyl-CoA <=> 1,4-Dihydroxy-2-naphthoate. 1,4-Dihydroxy-2-naphthoyl-CoA + H2O <=> 1,4-Dihydroxy-2-naphthoate + CoA (R07262, EC 3.1.2.28). Catalysed by 1,4-dihydroxy-2-naphthoyl-CoA hydrolase: Cul210931_1066.
(8) 1,4-Dihydroxy-2-naphthoate + all-trans-Polyprenyl diphosphate <=> Demethylmenaquinol. all-trans-Polyprenyl diphosphate + 1,4-Dihydroxy-2-naphthoate <=> Demethylmenaquinol + Diphosphate + CO2 (R10757, EC 2.5.1.74). Catalysed by 1,4-dihydroxy-2-naphthoate polyprenyltransferase: menA (Cul210931_0339).
(9) Demethylmenaquinol <=> Menaquinol. Demethylmenaquinol + S-Adenosyl-L-methionine <=> Menaquinol + S-Adenosyl-L-homocysteine (R09736, EC 2.1.1.163). Catalysed by demethylmenaquinone methyltransferase / 2-methoxy-6-polyprenyl-1,4-benzoquinol methylase: ubiE (Cul210931_0348).

## Reaction sequence 48 (genes listed for only part of it)
(1) Acetyl-CoA <=> Pyruvate. Reaction R01196 or R10866. No gene is listed for this step.
(2) Pyruvate <=> Phosphoenolpyruvate. Reaction R00199 or R00206. No gene is listed for this step.
(3) Phosphoenolpyruvate <=> Oxaloacetate. Orthophosphate + Oxaloacetate <=> H2O + Phosphoenolpyruvate + CO2 (R00345, EC 4.1.1.31). Catalysed by phosphoenolpyruvate carboxylase: ppc (Cul210931_1169).
* Alternative to steps 2-3: Pyruvate <=> Oxaloacetate. ATP + Pyruvate + HCO3- <=> ADP + Orthophosphate + Oxaloacetate (R00344, EC 6.4.1.1). Catalysed by pyruvate carboxylase: pyc (Cul210931_0528).
(4) Oxaloacetate <=> (S)-Malate. Reaction R00342 (mdh), as in step 10 of reaction sequence 2.
(5) (S)-Malate <=> Fumarate. Reaction R01082 (fumC), as in step 9 of reaction sequence 2.
(6) Fumarate <=> Succinate. Reaction R02164 (sdhA, sdhB, sdhC), as in step 8 of reaction sequence 2.
(7) Succinate <=> Succinyl-CoA. Reaction R00405. No gene is listed for this step.
(8) Succinyl-CoA <=> 2-Oxoglutarate. Reaction R01197. No gene is listed for this step.
(9) 2-Oxoglutarate <=> Isocitrate. Reaction R00267 (icd), as in step 3 of reaction sequence 2.
(10) Isocitrate <=> cis-Aconitate. Reaction R01900 (acn), as in step 2 of reaction sequence 2.
(11) cis-Aconitate <=> Citrate. Reaction R01325 (acn), as in step 2 of reaction sequence 2.
(12) Citrate <=> (3S)-Citryl-CoA. Reaction R01322. No gene is listed for this step.
(13) (3S)-Citryl-CoA <=> Oxaloacetate + Acetyl-CoA. Reaction R00354. No gene is listed for this step.

## Reaction sequence 49 (genes listed for only part of it)
(1) L-Aspartate <=> 4-Phospho-L-aspartate. Reaction R00480 (lysC), as in step 1 of reaction sequence 8.
(2) 4-Phospho-L-aspartate <=> L-Aspartate 4-semialdehyde. Reaction R02291 (asd), as in step 2 of reaction sequence 8.
(3) L-Aspartate 4-semialdehyde <=> L-Homoserine. Reaction R01773 (hom), as in step 3 of reaction sequence 18. Alternatively: Reaction R01775 (hom), as in step 3 of reaction sequence 18.
(4) L-Homoserine <=> O-Succinyl-L-homoserine. Succinyl-CoA + L-Homoserine <=> CoA + O-Succinyl-L-homoserine (R01777, EC 2.3.1.46). Catalysed by homoserine O-acetyltransferase/O-succinyltransferase: metX (Cul210931_0502).
(5) O-Succinyl-L-homoserine <=> L-Cystathionine. Reaction R03260. No gene is listed for this step.
(6) From the product of step 3: L-Homoserine <=> O-Phospho-L-homoserine. Reaction R01771 (thrB), as in step 4 of reaction sequence 18.
(7) O-Phospho-L-homoserine <=> L-Cystathionine. Reaction R13363. No gene is listed for this step.
(8) L-Cystathionine <=> L-Homocysteine. Reaction R01286. No gene is listed for this step.
(9) L-Homocysteine <=> L-Methionine. 5-Methyltetrahydrofolate + L-Homocysteine <=> Tetrahydrofolate + L-Methionine (R00946, EC 2.1.1.13). Catalysed by 5-methyltetrahydrofolate--homocysteine methyltransferase: metH (Cul210931_1113).

## Reaction sequence 50
(1) L-Glutamine <=> Carbamoyl phosphate. 2 ATP + L-Glutamine + HCO3- + H2O <=> 2 ADP + Orthophosphate + L-Glutamate + Carbamoyl phosphate (R00575, EC 6.3.5.5). Catalysed by carbamoyl-phosphate synthase large subunit: carB (Cul210931_1194); carbamoyl-phosphate synthase small subunit: carA (Cul210931_1195).
(2) Carbamoyl phosphate <=> N-Carbamoyl-L-aspartate. Carbamoyl phosphate + L-Aspartate <=> Orthophosphate + N-Carbamoyl-L-aspartate (R01397, EC 2.1.3.2). Catalysed by aspartate carbamoyltransferase catalytic subunit: pyrB (Cul210931_1197).
(3) N-Carbamoyl-L-aspartate <=> (S)-Dihydroorotate. (S)-Dihydroorotate + H2O <=> N-Carbamoyl-L-aspartate (R01993, EC 3.5.2.3). Catalysed by dihydroorotase: pyrC (Cul210931_1196).
(4) (S)-Dihydroorotate <=> Orotate. (S)-Dihydroorotate + Quinone <=> Orotate + Hydroquinone (R01868, EC 1.3.5.2). Catalysed by dihydroorotate dehydrogenase: pyrD (Cul210931_1119).
(5) Orotate + 5-Phospho-alpha-D-ribose 1-diphosphate <=> Orotidine 5'-phosphate. Orotidine 5'-phosphate + Diphosphate <=> Orotate + 5-Phospho-alpha-D-ribose 1-diphosphate (R01870, EC 2.4.2.10). Catalysed by orotate phosphoribosyltransferase: pyrE (Cul210931_2016).
(6) Orotidine 5'-phosphate <=> UMP. Orotidine 5'-phosphate <=> UMP + CO2 (R00965, EC 4.1.1.23). Catalysed by orotidine-5'-phosphate decarboxylase: pyrF (Cul210931_1193).

## Reaction sequence 51 (genes listed for only part of it)
(1) Sulfur-carrier protein <=> Adenylyl-[sulfur-carrier protein]. Reaction R07459. No gene is listed for this step.
(2) Adenylyl-[sulfur-carrier protein] <=> Thiocarboxy-[sulfur-carrier protein]. Reaction R07461. No gene is listed for this step.
(3) New starting compound: Glycine <=> Iminoglycine. Glycine + Oxygen <=> Iminoglycine + Hydrogen peroxide (R07463, EC 1.4.3.19). Catalysed by glycine oxidase: thiO (Cul210931_1386).
(4) 1-Deoxy-D-xylulose 5-phosphate + Iminoglycine + Thiocarboxy-[sulfur-carrier protein] <=> 2-[(2R,5Z)-2-Carboxy-4-methylthiazol-5(2H)-ylidene]ethyl phosphate. 1-Deoxy-D-xylulose 5-phosphate + Iminoglycine + Thiocarboxy-[sulfur-carrier protein] <=> 2-[(2R,5Z)-2-Carboxy-4-methylthiazol-5(2H)-ylidene]ethyl phosphate + Sulfur-carrier protein + 2 H2O (R10247, EC 2.8.1.10). Catalysed by thiazole synthase: thiG (Cul210931_1388).
(5) 2-[(2R,5Z)-2-Carboxy-4-methylthiazol-5(2H)-ylidene]ethyl phosphate <=> 2-(2-Carboxy-4-methylthiazol-5-yl)ethyl phosphate. Reaction R09977. No gene is listed for this step.
(6) New starting compound: Aminoimidazole ribotide <=> 4-Amino-2-methyl-5-(phosphooxymethyl)pyrimidine. Aminoimidazole ribotide + S-Adenosyl-L-methionine <=> 4-Amino-2-methyl-5-(phosphooxymethyl)pyrimidine + 5'-Deoxyadenosine + L-Methionine + Formate + CO (R03472, EC 4.1.99.17). Catalysed by phosphomethylpyrimidine synthase: thiC (Cul210931_1384).
(7) 4-Amino-2-methyl-5-(phosphooxymethyl)pyrimidine <=> 4-Amino-5-hydroxymethyl-2-methylpyrimidine diphosphate. ATP + 4-Amino-2-methyl-5-(phosphooxymethyl)pyrimidine <=> ADP + 4-Amino-5-hydroxymethyl-2-methylpyrimidine diphosphate (R04509, EC 2.7.4.7). Catalysed by hydroxymethylpyrimidine/phosphomethylpyrimidine kinase: thiD (Cul210931_1390).
(8) 4-Amino-5-hydroxymethyl-2-methylpyrimidine diphosphate + 2-(2-Carboxy-4-methylthiazol-5-yl)ethyl phosphate <=> Thiamin monophosphate. 4-Amino-5-hydroxymethyl-2-methylpyrimidine diphosphate + 2-(2-Carboxy-4-methylthiazol-5-yl)ethyl phosphate <=> Thiamin monophosphate + Diphosphate + CO2 (R10712, EC 2.5.1.3). Catalysed by thiamine-phosphate pyrophosphorylase: thiE (Cul210931_1385).
(9) Thiamin monophosphate <=> Thiamin diphosphate. ATP + Thiamin monophosphate <=> ADP + Thiamin diphosphate (R00617, EC 2.7.4.16). Catalysed by thiamine-monophosphate kinase: thiL (Cul210931_0977).

## Reaction sequence 52
(1) Acetyl-CoA <=> Malonyl-CoA. ATP + Acetyl-CoA + HCO3- <=> ADP + Orthophosphate + Malonyl-CoA (R00742, EC 6.4.1.2). Catalysed by acetyl-CoA/propionyl-CoA/long-chain acyl-CoA carboxylase, biotin carboxylase, biotin carboxyl carrier protein: accBC.
(2) Malonyl-CoA <=> Malonyl-[acyl-carrier protein]. Malonyl-CoA + Acyl-carrier protein <=> CoA + Malonyl-[acyl-carrier protein] (R01626, EC 2.3.1.-). Catalysed by fatty acid synthase, bacteria type: fas.
(3) From the substrate of step 1: Acetyl-CoA <=> Acetyl-[acyl-carrier protein]. Acetyl-CoA + Acyl-carrier protein <=> CoA + Acetyl-[acyl-carrier protein] (R01624, EC 2.3.1.-). Catalysed by fatty acid synthase, bacteria type: fas.
(4) Acetyl-[acyl-carrier protein] + Malonyl-[acyl-carrier protein] <=> Acetoacetyl-[acp]. Reaction R04355 (fas), as in step 1 of reaction sequence 1.

## Reaction sequence 53 (genes listed for only part of it)
(1) AMP <=> IMP. Reaction R00181. No gene is listed for this step.
(2) IMP <=> Inosine. IMP + H2O <=> Inosine + Orthophosphate (R01126, EC 3.1.3.5). Catalysed by 5'-nucleotidase: Cul210931_1560.
(3) From the substrate of step 1: AMP <=> Adenosine. AMP + H2O <=> Adenosine + Orthophosphate (R00183, EC 3.1.3.5). Catalysed by 5'-nucleotidase: Cul210931_1560.
(4) Adenosine <=> Inosine. Adenosine + H2O <=> Inosine + Ammonia (R01560, EC 3.5.4.4). Catalysed by adenosine deaminase: add (Cul210931_0519); purine-nucleoside/S-methyl-5'-thioadenosine phosphorylase / adenosine deaminase: Cul210931_1464.
(5) Inosine <=> Hypoxanthine. Inosine + Orthophosphate <=> Hypoxanthine + alpha-D-Ribose 1-phosphate (R01863, EC 2.4.2.1). Catalysed by purine-nucleoside phosphorylase: deoD (Cul210931_0217); purine-nucleoside/S-methyl-5'-thioadenosine phosphorylase / adenosine deaminase: Cul210931_1464.
(6) Hypoxanthine <=> Xanthine. Reaction R01768 or R01769. No gene is listed for this step.
(7) Xanthine <=> Urate. Reaction R02103 or R02107. No gene is listed for this step.

## Reaction sequence 54
(1) Chorismate <=> Prephenate (R01715, EC 5.4.99.5). Catalysed by chorismate mutase: csm (Cul210931_0688).
(2) Prephenate <=> Phenylpyruvate. Prephenate <=> Phenylpyruvate + H2O + CO2 (R01373, EC 4.2.1.51). Catalysed by prephenate dehydratase: pheA (Cul210931_2145).
(3) Phenylpyruvate <=> L-Phenylalanine. L-Phenylalanine + 2-Oxoglutarate <=> Phenylpyruvate + L-Glutamate (R00694, EC 2.6.1.9). Catalysed by histidinol-phosphate aminotransferase: pat, hisC, cobC.

## Reaction sequence 55
(1) Chorismate <=> Prephenate. Reaction R01715 (csm), as in step 1 of reaction sequence 54.
(2) Prephenate <=> 3-(4-Hydroxyphenyl)pyruvate. Prephenate + NAD+ <=> 3-(4-Hydroxyphenyl)pyruvate + CO2 + NADH + H+ (R01728, EC 1.3.1.12). Catalysed by prephenate dehydrogenase: tyrA (Cul210931_0187).
(3) 3-(4-Hydroxyphenyl)pyruvate <=> L-Tyrosine. L-Tyrosine + 2-Oxoglutarate <=> 3-(4-Hydroxyphenyl)pyruvate + L-Glutamate (R00734, EC 2.6.1.9). Catalysed by histidinol-phosphate aminotransferase: pat, hisC, cobC.

## Reaction sequence 56 (genes listed for only part of it)
(1) L-Glutamate <=> 4-Aminobutanoate. Reaction R00261. No gene is listed for this step.
(2) 4-Aminobutanoate <=> Succinate semialdehyde. 4-Aminobutanoate + 2-Oxoglutarate <=> Succinate semialdehyde + L-Glutamate (R01648, EC 2.6.1.19). Catalysed by 4-aminobutyrate aminotransferase / (S)-3-amino-2-methylpropionate transaminase / 5-aminovalerate transaminase: gabT (Cul210931_2249).
(3) Succinate semialdehyde <=> Succinate. Succinate semialdehyde + NAD+ + H2O <=> Succinate + NADH + H+ (R00713, EC 1.2.1.16). Catalysed by succinate-semialdehyde dehydrogenase / glutarate-semialdehyde dehydrogenase: gabD (Cul210931_0687), Cul210931_2093, Cul210931_2248, Cul210931_2251. Alternatively: Succinate semialdehyde + NADP+ + H2O <=> Succinate + NADPH + H+ (R00714, EC 1.2.1.16, 1.2.1.79). Catalysed by succinate-semialdehyde dehydrogenase / glutarate-semialdehyde dehydrogenase: gabD, Cul210931_2093, Cul210931_2248, Cul210931_2251.

## Reaction sequence 57 (genes listed for only part of it)
(1) L-Methionine <=> S-Adenosyl-L-methionine. Orthophosphate + Diphosphate + S-Adenosyl-L-methionine <=> ATP + L-Methionine + H2O (R00177, EC 2.5.1.6). Catalysed by S-adenosylmethionine synthetase: metK (Cul210931_1187).
(2) S-Adenosyl-L-methionine <=> S-Adenosyl-L-homocysteine. Reaction R04858. No gene is listed for this step.
(3) S-Adenosyl-L-homocysteine <=> L-Homocysteine. S-Adenosyl-L-homocysteine + H2O <=> Adenosine + L-Homocysteine (R00192, EC 3.13.2.1). Catalysed by adenosylhomocysteinase: ahcY (Cul210931_0570).
(4) L-Serine + L-Homocysteine <=> L-Cystathionine. L-Serine + L-Homocysteine <=> L-Cystathionine + H2O (R01290, EC 4.2.1.22). Catalysed by cystathionine beta-synthase: cbs (Cul210931_0666).

## Reaction sequence 58 (genes listed for only part of it)
(1) UMP <=> UDP. ATP + UMP <=> ADP + UDP (R00158, EC 2.7.4.22). Catalysed by uridylate kinase: Cul210931_1376.
(2) UDP <=> UTP. ATP + UDP <=> ADP + UTP (R00156, EC 2.7.4.6). Catalysed by nucleoside-diphosphate kinase: ndk.
(3) UTP <=> CTP. Reaction R00571 or R00573. No gene is listed for this step.
(4) CTP <=> CDP. ATP + CDP <=> ADP + CTP (R00570, EC 2.7.4.6). Catalysed by nucleoside-diphosphate kinase: ndk.

## Reaction sequence 59 (genes listed for only part of it)
(1) L-Valine <=> 3-Methyl-2-oxobutanoic acid. Reaction R01214 (ilvE), as in step 5 of reaction sequence 5.
(2) 3-Methyl-2-oxobutanoic acid <=> 2-Dehydropantoate. Reaction R01226. No gene is listed for this step.
(3) 2-Dehydropantoate <=> (R)-Pantoate. (R)-Pantoate + NADP+ <=> 2-Dehydropantoate + NADPH + H+ (R02472, EC 1.1.1.169). Catalysed by 2-dehydropantoate 2-reductase: panE (Cul210931_0800).
(4) New starting compound: L-Aspartate <=> beta-Alanine. Reaction R00489. No gene is listed for this step.
(5) (R)-Pantoate + beta-Alanine <=> Pantothenate. ATP + (R)-Pantoate + beta-Alanine <=> AMP + Diphosphate + Pantothenate (R02473, EC 6.3.2.1). Catalysed by pantoate--beta-alanine ligase: panC (Cul210931_1930).

## Reaction sequence 60 (genes listed for only part of it)
(1) Pyruvate <=> (R)-2-Methylmalate. Reaction R07399. No gene is listed for this step.
(2) (R)-2-Methylmalate <=> 2-Methylmaleate. (R)-2-Methylmalate <=> 2-Methylmaleate + H2O (R03896, EC 4.2.1.35). Catalysed by 3-isopropylmalate/(R)-2-methylmalate dehydratase large subunit: leuC; 3-isopropylmalate/(R)-2-methylmalate dehydratase small subunit: leuD.
(3) 2-Methylmaleate <=> D-erythro-3-Methylmalate. 2-Methylmaleate + H2O <=> D-erythro-3-Methylmalate (R03898, EC 4.2.1.35). Catalysed by 3-isopropylmalate/(R)-2-methylmalate dehydratase large subunit: leuC; 3-isopropylmalate/(R)-2-methylmalate dehydratase small subunit: leuD.
(4) D-erythro-3-Methylmalate <=> 2-Oxobutanoate. 2-Oxobutanoate + CO2 + NADH + H+ <=> D-erythro-3-Methylmalate + NAD+ (R00994, EC 1.1.1.85). Catalysed by 3-isopropylmalate dehydrogenase: leuB.

## Reaction sequence 61 (genes listed for only part of it)
(1) D-Glucose 1-phosphate <=> ADP-glucose. ATP + D-Glucose 1-phosphate <=> Diphosphate + ADP-glucose (R00948, EC 2.7.7.27). Catalysed by glucose-1-phosphate adenylyltransferase: glgC (Cul210931_0838).
(2) ADP-glucose <=> Amylose. Reaction R02421. No gene is listed for this step.
(3) Amylose <=> Starch (R02110, EC 2.4.1.18). Catalysed by 1,4-alpha-glucan branching enzyme: glgB (Cul210931_0906).
(4) Starch <=> Maltodextrin. Starch + n H2O <=> (n+1) Maltodextrin (R11261, EC 3.2.1.68). Catalysed by isoamylase: glgX (Cul210931_1441).
(5) Maltodextrin <=> 1-alpha-D-[(1->4)-alpha-D-Glucosyl](n-1)-alpha-D-glucopyranoside. Reaction R01824. No gene is listed for this step.
(6) 1-alpha-D-[(1->4)-alpha-D-Glucosyl](n-1)-alpha-D-glucopyranoside <=> alpha,alpha-Trehalose. Reaction R11256. No gene is listed for this step.

## Reaction sequence 62 (genes listed for only part of it)
(1) 5-(2-Hydroxyethyl)-4-methylthiazole <=> 4-Methyl-5-(2-phosphooxyethyl)thiazole. Reaction R04448. No gene is listed for this step.
(2) New starting compound: 4-Amino-5-hydroxymethyl-2-methylpyrimidine <=> 4-Amino-2-methyl-5-(phosphooxymethyl)pyrimidine. ATP + 4-Amino-5-hydroxymethyl-2-methylpyrimidine <=> ADP + 4-Amino-2-methyl-5-(phosphooxymethyl)pyrimidine (R03471, EC 2.7.1.49). Catalysed by hydroxymethylpyrimidine/phosphomethylpyrimidine kinase: thiD.
(3) 4-Amino-2-methyl-5-(phosphooxymethyl)pyrimidine <=> 4-Amino-5-hydroxymethyl-2-methylpyrimidine diphosphate. Reaction R04509 (thiD), as in step 7 of reaction sequence 51.
(4) 4-Amino-5-hydroxymethyl-2-methylpyrimidine diphosphate + 4-Methyl-5-(2-phosphooxyethyl)thiazole <=> Thiamin monophosphate. 4-Amino-5-hydroxymethyl-2-methylpyrimidine diphosphate + 4-Methyl-5-(2-phosphooxyethyl)thiazole <=> Diphosphate + Thiamin monophosphate (R03223, EC 2.5.1.3). Catalysed by thiamine-phosphate pyrophosphorylase: thiE.

## Reaction sequence 63 (genes listed for only part of it)
(1) Triacylglycerol <=> 1,2-Diacyl-sn-glycerol. Triacylglycerol + H2O <=> 1,2-Diacyl-sn-glycerol + Fatty acid (R02250, EC 3.1.1.3). Catalysed by triacylglycerol lipase: lip (Cul210931_0111).
(2) 1,2-Diacyl-sn-glycerol <=> 1-Acylglycerol. 1,2-Diacyl-sn-glycerol + H2O <=> 1-Acylglycerol + Fatty acid (R02687, EC 3.1.1.3). Catalysed by triacylglycerol lipase: lip.
(3) 1-Acylglycerol <=> Glycerol. Reaction R01351. No gene is listed for this step.

## Reaction sequence 64 (genes listed for only part of it)
(1) GMP <=> Guanosine. GMP + H2O <=> Guanosine + Orthophosphate (R01227, EC 3.1.3.5). Catalysed by 5'-nucleotidase: Cul210931_1560.
(2) Guanosine <=> Guanine. Guanosine + Orthophosphate <=> Guanine + alpha-D-Ribose 1-phosphate (R02147, EC 2.4.2.1). Catalysed by purine-nucleoside phosphorylase: deoD; purine-nucleoside/S-methyl-5'-thioadenosine phosphorylase / adenosine deaminase: Cul210931_1464.
(3) Guanine <=> Xanthine. Reaction R01676. No gene is listed for this step.
(4) Xanthine <=> Urate. Reaction R02103 or R02107. No gene is listed for this step.

## Further reactions
* Propenoyl-CoA <=> Propanoyl-CoA. Propanoyl-CoA + NADP+ <=> Propenoyl-CoA + NADPH + H+ (R00919, EC 1.3.1.-). Catalysed by acrylyl-CoA reductase (NADPH): mas (Cul210931_1708).

The pathway described above: Metabolic pathways - Corynebacterium ulcerans 210931
KEGG pathway cuq01100
